One subsystem of 1199191.3 (emmamglass/PATHGENN), a genome-scale metabolic model of Legionella pneumophila subsp. pneumophila str. Thunder Bay: 3 reactions and 1 gene.
The model file names no subsystems; reactions are grouped by the subsystem or pathway that their identifiers have in BiGG, VMH, KEGG or MetaCyc, so a group may be only a fragment of its pathway.
The model names genes by KEGG entries, such as lpn:lpg1353. These are probably homologs, not this organism's own genes.

- (+)-7-Isojasmonic acid CoA + Acetyl-CoA ⇌ 3-Oxo-OPC4-CoA + CoA in the cytosol. rxn07689 (EC 2.3.1.16), encoded by lpn:lpg1353.
- OPC6-CoA + Acetyl-CoA ⇌ 3-Oxo-OPC8-CoA + CoA in the cytosol. rxn07681 (EC 2.3.1.16), encoded by lpn:lpg1353.
- OPC4-CoA + Acetyl-CoA ⇌ 3-Oxo-OPC6-CoA + CoA in the cytosol. rxn07685 (EC 2.3.1.16), encoded by lpn:lpg1353.

Subsystem: alpha-Linolenic acid metabolism